# Bacterial secretion system - Buchnera aphidicola (Aphis glycines)
KEGG pathway baph03070
Organism: Buchnera aphidicola (Aphis glycines) (Prokaryotes > Bacteria > Enterobacteria > Buchnera)
Projected from a reference pathway through KEGG orthologs, so not all of it need apply to this organism.
Class: Environmental Information Processing > Membrane transport

## Genes
IX46_00210: preprotein translocase subunit SecE [K03073]
IX46_01955: hypothetical protein [K03075]
secY (IX46_02600): preprotein translocase subunit SecY [K03076]
yajC (IX46_00695): preprotein translocase subunit YajC [K03210]
IX46_00080: membrane protein insertase [K03217]
secA (IX46_01050): preprotein translocase subunit SecA [K03070; EC 7.4.2.8]
IX46_00125: Signal recognition particle receptor FtsY [K03110]
IX46_00275: preprotein translocase subunit SecB [K03071]
IX46_02025: signal recognition particle [K03106; EC 3.6.5.4]
